Cardiolipin Biosynthesis CL(16:1(9Z)/18:1(11Z)/18:1(9Z)/22:5(4Z,7Z,10Z,13Z,16Z)) (SMP0027661, PW028538)

Organism: Homo sapiens
Category: Metabolic

Steps:
1. NADH + Dihydroxyacetone phosphate + Hydrogen Ion => NAD + Glycerol 3-phosphate; catalyst: Glycerol-3-phosphate dehydrogenase [NAD(+)], cytoplasmic (GPD1)
2. Palmitoleyl-CoA + Glycerol 3-phosphate => Coenzyme A + LPA(16:1(9Z)/0:0); catalyst: Glycerol-3-phosphate acyltransferase 1, mitochondrial (GPAM)
3. LPA(16:1(9Z)/0:0) + cis-Vaccenoyl-CoA => Coenzyme A + PA(16:1(9Z)/18:1(11Z)); catalyst: 1-acyl-sn-glycerol-3-phosphate acyltransferase epsilon (AGPAT5)
4. PA(16:1(9Z)/18:1(11Z)) + Cytidine triphosphate => CDP-DG(16:1(9Z)/18:1(11Z)) + Pyrophosphate; catalyst: Phosphatidate cytidylyltransferase 2 (CDS2); EC 2.7.7.41
5. CDP-DG(16:1(9Z)/18:1(11Z)) + Glycerol 3-phosphate => Cytidine monophosphate + PGP(16:1(9Z)/18:1(11Z)); catalyst: CDP-diacylglycerol--glycerol-3-phosphate 3-phosphatidyltransferase, mitochondrial (PGS1); EC 2.7.8.5
6. Water + PGP(16:1(9Z)/18:1(11Z)) => PG(16:1(9Z)/18:1(11Z)) + Phosphate; catalyst: Phosphatidylglycerophosphatase and protein-tyrosine phosphatase 1 (PTPMT1)
7. PG(16:1(9Z)/18:1(11Z)) + CDP-DG(18:1(9Z)/22:5(4Z,7Z,10Z,13Z,16Z)) => CL(16:1(9Z)/18:1(11Z)/18:1(9Z)/22:5(4Z,7Z,10Z,13Z,16Z)) + Cytidine monophosphate; catalyst: Cardiolipin synthase (CRLS1)

Linked pathways:
Glycolysis via Dihydroxyacetone phosphate

Proteins:
Phosphatidate cytidylyltransferase 2 (CDS2, O95674); Cardiolipin synthase (CRLS1, Q9UJA2); CDP-diacylglycerol--glycerol-3-phosphate 3-phosphatidyltransferase, mitochondrial (PGS1, Q32NB8); Glycerol-3-phosphate acyltransferase 1, mitochondrial (GPAM, Q9HCL2); Glycerol-3-phosphate dehydrogenase [NAD(+)], cytoplasmic (GPD1, P21695); Phosphatidylglycerophosphatase and protein-tyrosine phosphatase 1 (PTPMT1, Q8WUK0); 1-acyl-sn-glycerol-3-phosphate acyltransferase epsilon (AGPAT5, Q9NUQ2)

Metabolites:
CDP-DG(16:1(9Z)/18:1(11Z)); CDP-DG(18:1(9Z)/22:5(4Z,7Z,10Z,13Z,16Z)); CL(16:1(9Z)/18:1(11Z)/18:1(9Z)/22:5(4Z,7Z,10Z,13Z,16Z)); Coenzyme A; Cytidine monophosphate; Cytidine triphosphate; Dihydroxyacetone phosphate; Glycerol 3-phosphate; Hydrogen Ion; LPA(16:1(9Z)/0:0); NAD; NADH; PA(16:1(9Z)/18:1(11Z)); PG(16:1(9Z)/18:1(11Z)); PGP(16:1(9Z)/18:1(11Z)); Palmitoleyl-CoA; Phosphate; Pyrophosphate; Water; cis-Vaccenoyl-CoA

Description:
Cardiolipin (CL) is an important component of the inner mitochondrial membrane where it constitutes about 20% of the total lipid composition. It is essential for the optimal function of numerous enzymes that are involved in mitochondrial energy metabolism. (Wikipedia) Cardiolipin biosynthesis occurs mainly in the mitochondria, but there also exists an alternative synthesis route for CDP-diacylglycerol that takes place in the endoplasmic reticulum. This second route may supplement this pathway. All membrane-localized enzymes are coloured dark green in the image. First, dihydroxyacetone phosphate (or glycerone phosphate) from glycolysis is used by the cytosolic enzyme glycerol-3-phosphate dehydrogenase [NAD(+)] to synthesize sn-glycerol 3-phosphate. Second, the mitochondrial outer membrane enzyme glycerol-3-phosphate acyltransferase esterifies an acyl-group to the sn-1 position of sn-glycerol 3-phosphate to form 1-acyl-sn-glycerol 3-phosphate (lysophosphatidic acid or LPA). Third, the enzyme 1-acyl-sn-glycerol-3-phosphate acyltransferase converts LPA into phosphatidic acid (PA or 1,2-diacyl-sn-glycerol 3-phosphate) by esterifying an acyl-group to the sn-2 position of the glycerol backbone. PA is then transferred to the inner mitochondrial membrane to continue cardiolipin synthesis. Fourth, magnesium-dependent phosphatidate cytidylyltransferase catalyzes the conversion of PA into CDP-diacylglycerol. Fifth, CDP-diacylglycerol--glycerol-3-phosphate 3-phosphatidyltransferase synthesizes phosphatidylglycerophosphate (PGP). Sixth, phosphatidylglycerophosphatase and protein-tyrosine phosphatase dephosphorylates PGP to form phosphatidylglycerol (PG). Last, cardiolipin synthase catalyzes the synthesis of cardiolipin by transferring a phosphatidyl group from a second CDP-diacylglycerol to PG. It requires a divalent metal cation cofactor.

References:
PMID 16678169, PMID 21173190, PMID 22409430, PMID 18238778, PMID 16460752, PMID 24549054, PMID 7772607, PMID 14702039, PMID 17974005